A KEGG organism pathway
Organism: Selenomonas sp. oral taxon 920 (Prokaryotes > Bacteria > other Bacillota > Selenomonas)
Genes are placed on KEGG's reference pathway by orthology. The organism may not use every step.

## Reactions
* 3'-Phosphoadenylyl sulfate => Sulfite. Thioredoxin + 3'-Phosphoadenylyl sulfate <=> Thioredoxin disulfide + Sulfite + Adenosine 3',5'-bisphosphate (R02021, EC 1.8.4.8). Catalysed by phosphoadenosine phosphosulfate reductase: BCS37_03005.
* Hydrogen sulfide => L-Cysteine. O-Acetyl-L-serine + Hydrogen sulfide <=> L-Cysteine + Acetate (R00897, EC 2.5.1.47). Catalysed by cysteine synthase: BCS37_01675.

The pathway described above: Sulfur cycle - Selenomonas sp. oral taxon 920
KEGG pathway selt01320
Class: Pathway map

Sulfur is one of the six most common chemical elements CHNOPS that constitute living organisms. This map shows a biogeochemical cycle of sulfur compounds and how different microorganisms are responsible for chemical transformations under different environments including atmospheric, hydrospheric and lithospheric environments. Details of chemical reactions and responsible enzymes are shown in map00920 for Sulfur metabolism. Here chemical transformations are represented by KEGG modules, including sulfur reduction from elemental sulfur to hydrogen sulfide by sulfur-reducing bacteria and archaea, sulfide oxidation from hydrogen sulfide to elemental sulfur by sulfur-oxidizing phototrophs, sulfur oxidataion from thiosulfate to sulfate by sulfur-oxidizing chemotrophs, dissimilatory sulfate reduction by sulfate-reducing bacteria and archaea, and assimilatory sulfate reduction by both prokaryotes and eukaryotes excluding animals.

## Modules complete in this genome
* Cysteine biosynthesis, serine => cysteine (M00021)
